Pseudomonas putida KT2440 merged with RP_model_1_4 (brsynth/rptools): kegg:Phenylalanine, tyrosine and tryptophan biosynthesis
Organism: Pseudomonas putida KT2440
20 reactions and 24 genes.

reaction | equation | compartment | EC | gene rule | PMID
R166F3A71 | indole + D-glyceraldehyde 3-phosphate <=> (1S,2R)-1-C-(indol-3-yl)glycerol 3-phosphate | cytoplasm | 4.1.2.8, 4.2.1.20 | TRPA_PSEPK | -
R14957F70 | H2O + D-glyceraldehyde 3-phosphate + L-tryptophan <=> L-serine + (1S,2R)-1-C-(indol-3-yl)glycerol 3-phosphate | cytoplasm | 4.2.1.20 | TRPA_PSEPK and TRPB_PSEPK | -
RA28EF8C0 | indole + L-serine => H2O + L-tryptophan | cytoplasm | 4.2.1.122, 4.2.1.20 | TRPB_PSEPK | -
R19DC042B | 1-(2-carboxyphenylamino)-1-deoxy-D-ribulose 5-phosphate <=> N-(5-phospho-beta-D-ribosyl)anthranilate | cytoplasm | 5.3.1.24 | TRPF_PSEPK | -
R2A45A90C | L-quinate + pyrroloquinoline quinone => H(+) + 3-dehydroquinate + pyrroloquinoline quinol | cytoplasm | 1.1.5.8, 1.1.99.25 | Q88GZ6_PSEPK | -
RA273BC1A | H2O + 3-dehydroshikimate <=> 3-dehydroquinate | cytoplasm | 4.2.1.10 | AROQ1_PSEPK or AROQ2_PSEPK or Q88IJ6_PSEPK | -
R2FC64CE2 | H2O + D-erythrose 4-phosphate + phosphoenolpyruvate => 7-phospho-2-dehydro-3-deoxy-D-arabino-heptonate + phosphate | cytoplasm | 2.5.1.54 | Q88IB9_PSEPK or Q88KG6_PSEPK | -
R9D1B4549 | 7-phospho-2-dehydro-3-deoxy-D-arabino-heptonate => 3-dehydroquinate + phosphate | cytoplasm | 4.2.3.4 | AROB_PSEPK | -
R56C031C8 | H(+) + 1-(2-carboxyphenylamino)-1-deoxy-D-ribulose 5-phosphate => CO2 + H2O + (1S,2R)-1-C-(indol-3-yl)glycerol 3-phosphate | cytoplasm | 4.1.1.48 | TRPC_PSEPK | -
R86643700 | 3-dehydroshikimate => H2O + 3,4-dihydroxybenzoate | cytoplasm | 4.2.1.118 | Q88JU3_PSEPK | -
R960BD8D5 | O2 + (6R)-5,6,7,8-tetrahydrobiopterin + L-phenylalanine => H2O + L-erythro-7,8-dihydrobiopterin + L-tyrosine | cytoplasm | 1.14.16.1 | Q88EH3_PSEPK | -
R7F0E3AF7 | 3-(4-hydroxyphenyl)pyruvate + L-glutamate <=> 2-oxoglutarate + L-tyrosine | cytoplasm | 2.6.1.1, 2.6.1.5, 2.6.1.57, 2.6.1.9 | Q88GX7_PSEPK or Q88LG1_PSEPK | -
RC9D3A194 | H(+) + NADPH + 3-dehydroshikimate <=> NADP(+) + shikimate | cytoplasm | 1.1.1.25, 1.1.1.282 | Q88IJ7_PSEPK or Q88RQ5_PSEPK | -
R4346518 | ATP + shikimate => H(+) + 3-phosphoshikimate + ADP | cytoplasm | 2.7.1.71 | AROK_PSEPK | -
R5F01904 | 3-phosphoshikimate + phosphoenolpyruvate <=> 5-O-(1-carboxyvinyl)-3-phosphoshikimate + phosphate | cytoplasm | 2.5.1.19 | Q88M05_PSEPK | -
RAB311DE2 | 5-O-(1-carboxyvinyl)-3-phosphoshikimate => chorismate + phosphate | cytoplasm | 4.2.3.5 | AROC_PSEPK | -
RE7186160 | chorismate => prephenate | cytoplasm | 5.4.99.5 | Q88M06_PSEPK | -
R5EDF42A7 | prephenate + NAD(+) => NADH + CO2 + 3-(4-hydroxyphenyl)pyruvate | cytoplasm | 1.3.1.12 | Q88M05_PSEPK | -
REB98E4CB | chorismate + L-glutamine => H(+) + anthranilate + pyruvate + L-glutamate | cytoplasm | 4.1.3.27 | Q88QR8_PSEPK and Q88QS1_PSEPK | -
R10DA26CA | anthranilate + 5-phospho-alpha-D-ribose 1-diphosphate => diphosphate + N-(5-phospho-beta-D-ribosyl)anthranilate | cytoplasm | 2.4.2.18 | TRPD_PSEPK | -